Gluconeogenesis in Yarrowia lipolytica
Subsystem of v4.1.2 (Halion1/dFBA-Y.lipo), a genome-scale metabolic model of Yarrowia lipolytica. It holds 68 reactions and 49 genes.

1. 3-methyl-2-oxobutanoate decarboxylase, EC 4.1.1.-, 4.1.1.1, 4.1.1.43, 4.1.1.74
   3-methyl-2-oxobutanoate + H+ => CO2 + isobutyraldehyde  (cytoplasm)
   Genes: YALI0D06930g or YALI0D10131g
   Evidence: PMID 12902239

2. aldehyde dehydrogenase (isobutyl alcohol, NAD), EC 1.1.1.-, 1.1.1.1, 1.1.1.284
   H+ + isobutyraldehyde + NADH => isobutanol + NAD  (cytoplasm)
   Genes: YALI0A15147g or YALI0A16379g or YALI0D25630g or YALI0E07766g or YALI0E17787g or YALI0F09603g
   Evidence: PMID 12702265
   Note: Reaction included due to orthology with S. cerevisiae gene, added by getModelFromHomology

3. 3-methyl-2-oxopentanoate decarboxylase, EC 4.1.1.-, 4.1.1.1, 4.1.1.43, 4.1.1.74
   (S)-3-methyl-2-oxopentanoate + H+ => 2-methylbutanal + CO2  (cytoplasm)
   Genes: YALI0D06930g or YALI0D10131g
   Evidence: PMID 12902239

4. aldehyde dehydrogenase (2-methylbutanol, NAD), EC 1.1.1.-, 1.1.1.1, 1.1.1.284
   2-methylbutanal + H+ + NADH => 2-methylbutanol + NAD  (cytoplasm)
   Genes: YALI0A15147g or YALI0A16379g or YALI0D25630g or YALI0E07766g or YALI0E17787g or YALI0F09603g
   Evidence: PMID 12702265
   Note: Reaction included due to orthology with S. cerevisiae gene, added by getModelFromHomology

5. aldehyde dehydrogenase (2-methylbutanol, NADP), EC 1.1.1.-, 1.1.1.2
   2-methylbutanal + H+ + NADPH => 2-methylbutanol + NADP(+)  (cytoplasm)
   Genes: YALI0A15906g or YALI0B07117g or YALI0B21780g or YALI0C09119g or YALI0C13508g or YALI0D04092g or YALI0E18348g or YALI0F06974g or YALI0F18590g
   Evidence: PMID 12210903, 12423374
   Note: Reaction included due to bidirectional BLAST with S. cerevisiae gene, added by getModelFromHomology

6. aldehyde dehydrogenase (acetaldehyde, NADP), EC 1.2.1.4
   acetaldehyde + H2O + NADP(+) => acetate + 2 H+ + NADPH  (cytoplasm)
   Genes: YALI0C03025g or YALI0D07942g or YALI0E00264g or YALI0F04444g
   Evidence: PMID 15256563
   Note: Reaction included due to orthology with S. cerevisiae gene, added by getModelFromHomology

7. acetyl-CoA synthetase, EC 6.2.1.1
   acetate + ATP + CoA => acetyl-CoA + AMP + diphosphate  (cytoplasm)
   Genes: YALI0F05962g
   Evidence: PMID 8910545
   Note: Reaction included due to bidirectional BLAST with S. cerevisiae gene, added by getModelFromHomology

8. aldehyde dehydrogenase (indole-3-acetaldehyde, NADP), EC 1.2.1.4
   H2O + indol-3-ylacetaldehyde + NADP(+) => 2 H+ + indole-3-acetate + NADPH  (cytoplasm)
   Genes: YALI0C03025g or YALI0D07942g or YALI0E00264g or YALI0F04444g
   Note: Reaction included due to orthology with S. cerevisiae gene, added by getModelFromHomology

9. 4-methyl-2-oxopentanoate decarboxylase, EC 4.1.1.-
   4-methyl-2-oxopentanoate + H+ => 3-methylbutanal + CO2  (cytoplasm)
   Genes: YALI0D10131g
   Evidence: PMID 12902239
   Note: Reaction included due to bidirectional BLAST with S. cerevisiae gene, added by getModelFromHomology

10. aldehyde dehydrogenase (isoamyl alcohol, NAD), EC 1.1.1.-, 1.1.1.1, 1.1.1.284
   3-methylbutanal + H+ + NADH => isoamylol + NAD  (cytoplasm)
   Genes: YALI0A15147g or YALI0A16379g or YALI0D25630g or YALI0E07766g or YALI0E17787g or YALI0F09603g
   Evidence: PMID 12702265
   Note: Reaction included due to orthology with S. cerevisiae gene, added by getModelFromHomology

11. acetyl-CoA synthetase nuclear, EC 6.2.1.1
   ATP + CoA + acetate => acetyl-CoA + AMP + diphosphate  (nucleus)
   Genes: YALI0F05962g
   Evidence: PMID 16857587
   Note: Reaction included due to bidirectional BLAST with S. cerevisiae gene, added by getModelFromHomology

12. mitochondrial alcohol dehydrogenase, EC 1.1.1.1
   acetaldehyde + H+ + NADH => ethanol + NAD  (mitochondrion)
   Genes: YALI0A15147g or YALI0A16379g or YALI0D25630g or YALI0E07766g or YALI0E17787g
   Evidence: PMID 12499363
   Note: Reaction included due to orthology with S. cerevisiae gene, added by getModelFromHomology

13. aldehyde dehydrogenase (2-methylbutanol, NAD), EC 1.1.1.1
   2-methylbutanal + H+ + NADH => 2-methylbutanol + NAD  (mitochondrion)
   Genes: YALI0A15147g or YALI0A16379g or YALI0D25630g or YALI0E07766g or YALI0E17787g
   Evidence: PMID 12499363
   Note: Reaction included due to orthology with S. cerevisiae gene, added by getModelFromHomology

14. aldehyde dehydrogenase (2-phenylethanol, NAD), EC 1.1.1.-, 1.1.1.1, 1.1.1.284
   H+ + NADH + phenylacetaldehyde => 2-phenylethanol + NAD  (cytoplasm)
   Genes: YALI0A15147g or YALI0A16379g or YALI0D25630g or YALI0E07766g or YALI0E17787g or YALI0F09603g
   Evidence: PMID 12702265
   Note: Reaction included due to orthology with S. cerevisiae gene, added by getModelFromHomology

15. aldehyde dehydrogenase (2-phenylethanol, NAD), EC 1.1.1.1
   H+ + NADH + phenylacetaldehyde => 2-phenylethanol + NAD  (mitochondrion)
   Genes: YALI0A15147g or YALI0A16379g or YALI0D25630g or YALI0E07766g or YALI0E17787g
   Evidence: PMID 12499363
   Note: Reaction included due to orthology with S. cerevisiae gene, added by getModelFromHomology

16. aldehyde dehydrogenase (3-aminopropanal, NAD), EC 1.2.1.3
   H2O + NAD + 3-aminopropanal => beta-alanine + 2 H+ + NADH  (cytoplasm)
   Genes: YALI0C03025g or YALI0D07942g or YALI0E00264g or YALI0F04444g
   Evidence: PMID 12586697
   Note: Reaction included due to bidirectional BLAST with S. cerevisiae gene, added by getModelFromHomology

17. aldehyde dehydrogenase (acetylaldehyde, NAD), EC 1.2.1.5
   acetaldehyde + H2O + NAD => acetate + 2 H+ + NADH  (mitochondrion)
   Genes: YALI0C03025g or YALI0D07942g or YALI0E00264g or YALI0F04444g
   Evidence: PMID 15256563
   Note: Reaction included due to orthology with S. cerevisiae gene, added by getModelFromHomology

18. acetyl-CoA synthetase, EC 6.2.1.1
   acetate + ATP + CoA => acetyl-CoA + AMP + diphosphate  (mitochondrion)
   Genes: YALI0F05962g
   Note: Reaction included due to bidirectional BLAST with S. cerevisiae gene, added by getModelFromHomology

19. aldehyde dehydrogenase (acetylaldehyde, NADP), EC 1.2.1.5
   acetaldehyde + H2O + NADP(+) => acetate + 2 H+ + NADPH  (mitochondrion)
   Genes: YALI0C03025g or YALI0D07942g or YALI0E00264g or YALI0F04444g
   Evidence: PMID 15256563
   Note: Reaction included due to orthology with S. cerevisiae gene, added by getModelFromHomology

20. aldehyde dehydrogenase (indole-3-acetaldehyde, NAD), EC 1.2.1.5
   H2O + indol-3-ylacetaldehyde + NAD => 2 H+ + indole-3-acetate + NADH  (mitochondrion)
   Genes: YALI0C03025g or YALI0D07942g or YALI0E00264g or YALI0F04444g
   Note: Reaction included due to orthology with S. cerevisiae gene, added by getModelFromHomology

21. aldehyde dehydrogenase (indole-3-acetaldehyde, NADP), EC 1.2.1.5
   H2O + indol-3-ylacetaldehyde + NADP(+) => 2 H+ + indole-3-acetate + NADPH  (mitochondrion)
   Genes: YALI0C03025g or YALI0D07942g or YALI0E00264g or YALI0F04444g
   Evidence: PMID 9675847
   Note: Reaction included due to orthology with S. cerevisiae gene, added by getModelFromHomology

22. aldehyde dehydrogenase (isoamyl alcohol, NAD), EC 1.1.1.1
   3-methylbutanal + H+ + NADH => isoamylol + NAD  (mitochondrion)
   Genes: YALI0A15147g or YALI0A16379g or YALI0D25630g or YALI0E07766g or YALI0E17787g
   Evidence: PMID 12499363
   Note: Reaction included due to orthology with S. cerevisiae gene, added by getModelFromHomology

23. aldehyde dehydrogenase (isobutyl alcohol, NAD), EC 1.1.1.1
   H+ + isobutyraldehyde + NADH => isobutanol + NAD  (mitochondrion)
   Genes: YALI0A15147g or YALI0A16379g or YALI0D25630g or YALI0E07766g or YALI0E17787g
   Evidence: PMID 12499363
   Note: Reaction included due to orthology with S. cerevisiae gene, added by getModelFromHomology

24. aldehyde dehydrogenase (phenylacetaldehyde, NAD), EC 1.2.1.3
   H2O + NAD + phenylacetaldehyde => 2 H+ + NADH + phenylacetic acid  (cytoplasm)
   Genes: YALI0C03025g or YALI0D07942g or YALI0E00264g or YALI0F04444g
   Evidence: PMID 8801420
   Note: Reaction included due to bidirectional BLAST with S. cerevisiae gene, added by getModelFromHomology

25. aldehyde dehydrogenase (tryptophol, NAD), EC 1.1.1.1
   H+ + indol-3-ylacetaldehyde + NADH => NAD + tryptophol  (mitochondrion)
   Genes: YALI0A15147g or YALI0A16379g or YALI0D25630g or YALI0E07766g or YALI0E17787g
   Evidence: PMID 12499363
   Note: Reaction included due to orthology with S. cerevisiae gene, added by getModelFromHomology

26. Aminobutyraldehyde dehydrogenase, EC 1.2.1.5
   4-aminobutanal + H2O + NAD => gamma-aminobutyrate + 2 H+ + NADH  (mitochondrion)
   Genes: YALI0C03025g or YALI0D07942g or YALI0E00264g or YALI0F04444g

27. D-fructose 1-phosphate D-glyceraldehyde-3-phosphate-lyase, EC 4.1.2.13
   D-fructose 1-phosphate <=> D-glyceraldehyde + dihydroxyacetone phosphate  (cytoplasm)
   Genes: YALI0E26004g
   Note: Reaction included due to orthology and bidirectional BLAST with S. cerevisiae gene, added by getModelFromHomology

28. fructose-bisphosphate aldolase, EC 4.1.2.13
   D-fructose 1,6-bisphosphate <=> dihydroxyacetone phosphate + glyceraldehyde 3-phosphate  (cytoplasm)
   Genes: YALI0E26004g
   Evidence: PMID 8435847
   Note: Reaction included due to orthology and bidirectional BLAST with S. cerevisiae gene, added by getModelFromHomology

29. sedoheptulose 1,7-bisphosphate D-glyceraldehyde-3-phosphate-lyase, EC 4.1.2.13
   sedoheptulose 1,7-bisphosphate <=> D-erythrose 4-phosphate + dihydroxyacetone phosphate  (cytoplasm)
   Genes: YALI0E26004g
   Note: Reaction included due to orthology and bidirectional BLAST with S. cerevisiae gene, added by getModelFromHomology

30. triose-phosphate isomerase, EC 5.3.1.1
   dihydroxyacetone phosphate <=> glyceraldehyde 3-phosphate  (cytoplasm)
   Genes: YALI0F05214g
   Evidence: PMID 6759603
   Note: Reaction included due to orthology and bidirectional BLAST with S. cerevisiae gene, added by getModelFromHomology

31. glyceraldehyde-3-phosphate dehydrogenase, EC 1.2.1.12
   glyceraldehyde 3-phosphate + NAD + phosphate <=> 1,3-bisphospho-D-glycerate + H+ + NADH  (cytoplasm)
   Genes: YALI0C06369g
   Evidence: PMID 3905788
   Note: Reaction included due to orthology and bidirectional BLAST with S. cerevisiae gene, added by getModelFromHomology

32. diphosphoglyceromutase, EC 5.4.2.11
   1,3-bisphospho-D-glycerate <=> 2,3-bisphospho-D-glyceric acid + H+  (cytoplasm)
   Genes: YALI0B02728g
   Evidence: PMID 6313356
   Note: Reaction included due to orthology and bidirectional BLAST with S. cerevisiae gene, added by getModelFromHomology

33. phosphoglycerate kinase, EC 2.7.2.3
   1,3-bisphospho-D-glycerate + ADP <=> 3-phosphoglycerate + ATP  (cytoplasm)
   Genes: YALI0D12400g
   Evidence: PMID 6347186
   Note: Reaction included due to bidirectional BLAST with S. cerevisiae gene, added by getModelFromHomology

34. phosphoglycerate mutase, EC 5.4.2.11
   3-phosphoglycerate <=> 2-phospho-D-glyceric acid  (cytoplasm)
   Genes: YALI0B02728g
   Evidence: PMID 3033435
   Note: Reaction included due to orthology and bidirectional BLAST with S. cerevisiae gene, added by getModelFromHomology

35. enolase, EC 4.2.1.11
   2-phospho-D-glyceric acid <=> H2O + phosphoenolpyruvate  (cytoplasm)
   Genes: YALI0F16819g
   Evidence: PMID 7520111
   Note: Reaction included due to orthology and bidirectional BLAST with S. cerevisiae gene, added by getModelFromHomology

36. pyruvate kinase, EC 2.7.1.40
   ADP + H+ + phosphoenolpyruvate => ATP + pyruvate  (cytoplasm)
   Genes: YALI0F09185g
   Evidence: PMID 6185493
   Note: Reaction included due to orthology and bidirectional BLAST with S. cerevisiae gene, added by getModelFromHomology

37. pyruvate decarboxylase, EC 4.1.1.-, 4.1.1.1, 4.1.1.43, 4.1.1.74
   H+ + pyruvate => acetaldehyde + CO2  (cytoplasm)
   Genes: YALI0D06930g or YALI0D10131g

38. acetaldehyde condensation, EC 4.1.1.-, 4.1.1.1, 4.1.1.43, 4.1.1.74
   2 acetaldehyde => (R)-acetoin  (cytoplasm)
   Genes: YALI0D06930g or YALI0D10131g
   Evidence: PMID 12902239

39. pyruvate decarboxylase (acetoin-forming), EC 4.1.1.-, 4.1.1.1, 4.1.1.43, 4.1.1.74
   acetaldehyde + H+ + pyruvate => (R)-acetoin + CO2  (cytoplasm)
   Genes: YALI0D06930g or YALI0D10131g
   Evidence: PMID 12902239

40. alcohol dehydrogenase, (acetaldehyde to ethanol), EC 1.1.1.1
   acetaldehyde + H+ + NADH => ethanol + NAD  (cytoplasm)
   Genes: YALI0A15147g or YALI0A16379g or YALI0D25630g or YALI0E07766g or YALI0E17787g
   Evidence: PMID 12499363

41. alcohol dehydrogenase (ethanol to acetaldehyde), EC 1.1.1.1
   ethanol + NAD => acetaldehyde + H+ + NADH  (cytoplasm)
   Genes: YALI0A15147g or YALI0A16379g or YALI0D25630g or YALI0E07766g or YALI0E17787g
   Evidence: PMID 12702265
   Note: Reaction included due to orthology with S. cerevisiae gene, added by getModelFromHomology

42. acetaldehyde dehydrogenase, EC 1.2.1.3
   acetaldehyde + H2O + NAD => acetate + H+ + NADH  (cytoplasm)
   Genes: YALI0C03025g or YALI0D07942g or YALI0E00264g or YALI0F04444g
   Note: Reaction included due to bidirectional BLAST with S. cerevisiae gene, added by getModelFromHomology

43. formaldehyde dehydrogenase, EC 1.1.1.-, 1.1.1.1, 1.1.1.284
   formaldehyde + glutathione + NAD => H+ + NADH + S-formylglutathione  (cytoplasm)
   Genes: YALI0F09603g
   Note: Reaction included due to orthology and bidirectional BLAST with S. cerevisiae gene, added by getModelFromHomology

44. glycine cleavage system, EC 1.4.4.2, 1.8.1.4, 2.1.2.10
   L-glycine + NAD + THF => 5,10-methylenetetrahydrofolate + ammonium + CO2 + NADH  (mitochondrion)
   Genes: YALI0E00242g and YALI0F02849g and YALI0D20768g and YALI0A09856g
   Note: Reaction included due to orthology and bidirectional BLAST with S. cerevisiae gene, added by getModelFromHomology, manual curated grRules

45. hexokinase (D-fructose:ATP), EC 2.7.1.1
   ATP + D-fructose => ADP + D-fructose 6-phosphate + H+  (cytoplasm)
   Genes: YALI0B22308g
   Note: Reaction included due to bidirectional BLAST with S. cerevisiae gene, added by getModelFromHomology

46. glucose-6-phosphate isomerase, EC 5.3.1.9
   D-glucose 6-phosphate <=> D-fructose 6-phosphate  (cytoplasm)
   Genes: YALI0F07711g
   Evidence: PMID 8435847
   Note: Reaction included due to orthology and bidirectional BLAST with S. cerevisiae gene, added by getModelFromHomology

47. phosphofructokinase, EC 2.7.1.11
   ATP + D-fructose 6-phosphate => ADP + D-fructose 1,6-bisphosphate + H+  (cytoplasm)
   Genes: YALI0D16357g and YALI0D16357g
   Evidence: PMID 3007939
   Note: Reaction included due to bidirectional BLAST with S. cerevisiae gene, added by getModelFromHomology

48. fructose-bisphosphatase, EC 3.1.3.11
   D-fructose 1,6-bisphosphate + H2O => D-fructose 6-phosphate + phosphate  (cytoplasm)
   Genes: YALI0A15972g
   Note: Reaction included due to orthology and bidirectional BLAST with S. cerevisiae gene, added by getModelFromHomology

49. hexokinase (D-glucose:ATP), EC 2.7.1.1, 2.7.1.2
   ATP + D-glucose => ADP + D-glucose 6-phosphate + H+  (cytoplasm)
   Genes: YALI0B22308g or YALI0E15488g
   Evidence: PMID 6394965
   Note: Reaction included due to bidirectional BLAST with S. cerevisiae gene, added by getModelFromHomology

50. phosphoglucomutase, EC 5.4.2.2
   D-glucose 6-phosphate <=> D-glucose 1-phosphate  (cytoplasm)
   Genes: YALI0E02090g
   Evidence: PMID 18042468, 8119301
   Note: Reaction included due to orthology and bidirectional BLAST with S. cerevisiae gene, added by getModelFromHomology

51. hexokinase (D-mannose:ATP), EC 2.7.1.1
   ATP + D-mannose => ADP + D-mannose 6-phosphate + H+  (cytoplasm)
   Genes: YALI0B22308g
   Note: Reaction included due to bidirectional BLAST with S. cerevisiae gene, added by getModelFromHomology

52. indole-3-pyruvate decarboxylase, EC 4.1.1.-, 4.1.1.1, 4.1.1.43, 4.1.1.74
   H+ + indole-3-pyruvate => CO2 + indol-3-ylacetaldehyde  (cytoplasm)
   Genes: YALI0D06930g or YALI0D10131g
   Evidence: PMID 12902239

53. aldehyde dehydrogenase (tryptophol, NAD), EC 1.1.1.-, 1.1.1.1, 1.1.1.284
   H+ + indol-3-ylacetaldehyde + NADH => NAD + tryptophol  (cytoplasm)
   Genes: YALI0A15147g or YALI0A16379g or YALI0D25630g or YALI0E07766g or YALI0E17787g or YALI0F09603g
   Evidence: PMID 12702265
   Note: Reaction included due to orthology with S. cerevisiae gene, added by getModelFromHomology

54. phosphoenolpyruvate carboxykinase, EC 4.1.1.49
   ATP + oxaloacetate => ADP + CO2 + phosphoenolpyruvate  (cytoplasm)
   Genes: YALI0C16995g
   Note: Reaction included due to orthology and bidirectional BLAST with S. cerevisiae gene, added by getModelFromHomology

55. phosphopentomutase, EC 5.4.2.2, 5.4.2.7
   alpha-D-ribose 1-phosphate <=> ribose-5-phosphate  (cytoplasm)
   Genes: YALI0E02090g or YALI0E02244g
   Note: Reaction included due to orthology and bidirectional BLAST with S. cerevisiae gene, added by getModelFromHomology

56. pyruvate dehydrogenase, EC 1.2.4.1, 1.8.1.4, 2.3.1.12
   CoA + NAD + pyruvate => acetyl-CoA + CO2 + NADH  (mitochondrion)
   Genes: YALI0E27005g and YALI0F20702g and YALI0D20768g and YALI0B09845g and YALI0D23683g
   Evidence: PMID 8433986
   Note: Reaction included due to orthology and bidirectional BLAST with S. cerevisiae gene, added by getModelFromHomology, manual curated grRules

57. tetrahydrofolate aminomethyltransferase, EC 1.4.4.2, 1.8.1.4, 2.1.2.10
   5,10-methenyl-THF + H2O => 5-formyltetrahydrofolic acid + H+  (mitochondrion)
   Genes: YALI0E00242g and YALI0F02849g and YALI0D20768g and YALI0A09856g
   Note: Reaction included due to orthology and bidirectional BLAST with S. cerevisiae gene, added by getModelFromHomology, manual curated grRules

58. UDPglucose 4-epimerase, EC 5.1.3.2, 5.1.3.3
   UDP-D-glucose <=> UDP-D-galactose  (cytoplasm)
   Genes: YALI0E26829g
   Note: Reaction included due to orthology and bidirectional BLAST with S. cerevisiae gene, added by getModelFromHomology

59. glycine-cleavage complex (lipoamide), EC 1.4.4.2, 1.8.1.4, 2.1.2.10
   H+ + L-glycine + lipoamide => CO2 + S(8)-aminomethyldihydrolipoamide  (mitochondrion)
   Genes: YALI0E00242g and YALI0F02849g and YALI0D20768g and YALI0A09856g
   Note: Reaction included due to orthology and bidirectional BLAST with S. cerevisiae gene, added by getModelFromHomology, manual curated grRules

60. glycine-cleavage system (lipoamide), EC 1.4.4.2, 1.8.1.4, 2.1.2.10
   S(8)-aminomethyldihydrolipoamide + THF => 5,10-methylenetetrahydrofolate + ammonium + dihydrolipoamide  (mitochondrion)
   Genes: YALI0E00242g and YALI0F02849g and YALI0D20768g and YALI0A09856g
   Note: Reaction included due to orthology and bidirectional BLAST with S. cerevisiae gene, added by getModelFromHomology, manual curated grRules

61. glycine-cleavage complex (lipoamide), EC 1.2.4.2, 1.4.4.2, 1.8.1.4, 2.1.2.10, 2.3.1.61
   dihydrolipoamide + NAD => H+ + lipoamide + NADH  (mitochondrion)
   Genes: YALI0E00242g and YALI0F02849g and YALI0D20768g and YALI0A09856g
   Note: Reaction included due to orthology and bidirectional BLAST with S. cerevisiae gene, added by getModelFromHomology, manual curated grRules

62. oxoglutarate dehydrogenase (lipoamide), EC 1.2.4.2, 1.8.1.4, 2.3.1.61
   2-oxoglutarate + H+ + lipoamide => CO2 + S(8)-succinyldihydrolipoamide  (mitochondrion)
   Genes: YALI0E16929g and YALI0D20768g and YALI0E33517g
   Evidence: PMID 10224250
   Note: Reaction included due to bidirectional BLAST with S. cerevisiae gene, added by getModelFromHomology

63. oxoglutarate dehydrogenase (dihydrolipoamide S-succinyltransferase), EC 1.2.4.2, 1.8.1.4, 2.3.1.61
   CoA + S(8)-succinyldihydrolipoamide => dihydrolipoamide + succinyl-CoA  (mitochondrion)
   Genes: YALI0E16929g and YALI0D20768g and YALI0E33517g
   Evidence: PMID 2178788
   Note: Reaction included due to bidirectional BLAST with S. cerevisiae gene, added by getModelFromHomology

64. glycine-cleavage complex (lipoylprotein), EC 1.4.4.2, 1.8.1.4, 2.1.2.10
   H+ + L-glycine + lipoylprotein => CO2 + S(8)-aminomethyldihydrolipoylprotein  (mitochondrion)
   Genes: YALI0E00242g and YALI0F02849g and YALI0D20768g and YALI0A09856g
   Note: Reaction included due to orthology and bidirectional BLAST with S. cerevisiae gene, added by getModelFromHomology, manual curated grRules

65. glycine-cleavage complex (lipoylprotein), EC 1.4.4.2, 1.8.1.4, 2.1.2.10
   S(8)-aminomethyldihydrolipoylprotein + THF => 5,10-methylenetetrahydrofolate + ammonium + dihydrolipoylprotein  (mitochondrion)
   Genes: YALI0E00242g and YALI0F02849g and YALI0D20768g and YALI0A09856g
   Note: Reaction included due to orthology and bidirectional BLAST with S. cerevisiae gene, added by getModelFromHomology, manual curated grRules

66. glycine-cleavage complex (lipoylprotein), EC 1.4.4.2, 1.8.1.4, 2.1.2.10
   dihydrolipoylprotein + NAD => H+ + lipoylprotein + NADH  (mitochondrion)
   Genes: YALI0E00242g and YALI0F02849g and YALI0D20768g and YALI0A09856g
   Note: Reaction included due to orthology and bidirectional BLAST with S. cerevisiae gene, added by getModelFromHomology, manual curated grRules

67. phosphofructokinase (s7p), EC 2.7.1.11
   ATP + sedoheptulose 7-phosphate => ADP + H+ + sedoheptulose 1,7-bisphosphate  (cytoplasm)
   Genes: YALI0D16357g and YALI0D16357g
   Note: Reaction included due to bidirectional BLAST with S. cerevisiae gene, added by getModelFromHomology

68. sedoheptulose bisphosphatase, EC 3.1.3.37
   sedoheptulose 1,7-bisphosphate => phosphate + sedoheptulose 7-phosphate  (cytoplasm)
   Genes: YALI0D09229g
   Evidence: PMID 21663798, 22672422
   Note: Reaction included due to orthology and bidirectional BLAST with S. cerevisiae gene, added by getModelFromHomology

Genes: YALI0D06930g, YALI0D10131g, YALI0F05962g, YALI0A15147g, YALI0A16379g, YALI0D25630g, YALI0E07766g, YALI0E17787g, YALI0F09603g, YALI0A15906g, YALI0B07117g, YALI0B21780g, YALI0C09119g, YALI0C13508g, YALI0D04092g, YALI0E18348g, YALI0F06974g, YALI0F18590g, YALI0C03025g, YALI0D07942g, YALI0E00264g, YALI0F04444g, YALI0E26004g, YALI0B02728g, YALI0F16819g, YALI0A15972g, YALI0F07711g, YALI0C06369g, YALI0E00242g, YALI0F02849g, YALI0D20768g, YALI0A09856g, YALI0B22308g, YALI0E15488g, YALI0E16929g, YALI0E33517g, YALI0C16995g, YALI0D16357g, YALI0E02090g, YALI0D12400g, YALI0E02244g, YALI0E27005g, YALI0F20702g, YALI0B09845g, YALI0D23683g, YALI0F09185g, YALI0F05214g, YALI0E26829g, YALI0D09229g